# Cardiolipin Biosynthesis CL(18:2(9Z,12Z)/18:0/20:4(5Z,8Z,11Z,14Z)/18:4(6Z,9Z,12Z,15Z)) (SMP0657224)

Organism: Rattus norvegicus
Category: Metabolite Pathway / Metabolic
Propagated by homology from S

## Summary
Cardiolipin (CL) is an important component of the inner mitochondrial membrane where it constitutes about 20% of the total lipid composition. It is essential for the optimal function of numerous enzymes that are involved in mitochondrial energy metabolism (Wikipedia). Cardiolipin biosynthesis occurs mainly in the mitochondria, but there also exists an alternative synthesis route for CDP-diacylglycerol that takes place in the endoplasmic reticulum. This second route may supplement this pathway. All membrane-localized enzymes are coloured dark green in the image. First, dihydroxyacetone phosphate (or glycerone phosphate) from glycolysis is used by the cytosolic enzyme glycerol-3-phosphate dehydrogenase [NAD(+)] to synthesize sn-glycerol 3-phosphate. Second, the mitochondrial outer membrane enzyme glycerol-3-phosphate acyltransferase esterifies an acyl-group to the sn-1 position of sn-glycerol 3-phosphate to form 1-acyl-sn-glycerol 3-phosphate (lysophosphatidic acid or LPA). Third, the enzyme 1-acyl-sn-glycerol-3-phosphate acyltransferase converts LPA into phosphatidic acid (PA or 1,2-diacyl-sn-glycerol 3-phosphate) by esterifying an acyl-group to the sn-2 position of the glycerol backbone. PA is then transferred to the inner mitochondrial membrane to continue cardiolipin synthesis. Fourth, magnesium-dependent phosphatidate cytidylyltransferase catalyzes the conversion of PA into CDP-diacylglycerol. Fifth, CDP-diacylglycerol--glycerol-3-phosphate 3-phosphatidyltransferase synthesizes phosphatidylglycerophosphate (PGP). Sixth, phosphatidylglycerophosphatase and protein-tyrosine phosphatase dephosphorylates PGP to form phosphatidylglycerol (PG). Last, cardiolipin synthase catalyzes the synthesis of cardiolipin by transferring a phosphatidyl group from a second CDP-diacylglycerol to PG. It requires a divalent metal cation cofactor.

## References
PMID 15057822, PMID 22673903, PMID 15489334, PMID 15632090